tropane alkaloids biosynthesis in an organism or community that the file does not name
Subsystem of filtered-Reactions.tbl (DriesClose/Validation-PaRMMoSaHN), a genome-scale metabolic model of an organism or community that the file does not name. It holds 4 reactions and 3 genes.

- Oxaloacetate + Pretyrosine <-> L-Aspartate + Prephenate in the cytosol. L-arogenate:2-oxoglutarate aminotransferase (EC 2.6.1.78), encoded by MAHDIM_00625 or MAHDIM_10410. KEGG R01731; MetaNetX MNXR107146.
- 2-Oxoglutarate + L-Phenylalanine <-> L-Glutamate + Phenylpyruvate in the cytosol. L-Phenylalanine:2-oxoglutarate aminotransferase (EC 2.6.1.1, 2.6.1.57, 2.6.1.27), encoded by MAHDIM_00625 or MAHDIM_01400 or MAHDIM_10410. MetaNetX MNXR102631.
- 2-Oxoglutarate + L-Tyrosine <-> L-Glutamate + p-hydroxyphenylpyruvate in the cytosol. L-Tyrosine:2-oxoglutarate aminotransferase (EC 2.6.1.1), encoded by MAHDIM_00625 or MAHDIM_01400 or MAHDIM_10410. KEGG R00734; MetaNetX MNXR105000.
- L-Glutamate + 4-methylthio 2-oxobutyrate <-> 2-Oxoglutarate + L-Methionine in the cytosol. 2-keto-4-methylthiobutyrate transamination (EC 2.6.1.57), encoded by MAHDIM_10410. KEGG R07396; MetaNetX MNXR95923.